One subsystem of AGORA2 Escherichia coli KTE161, a genome-scale metabolic model of Escherichia coli KTE161, version 2.01: 15 reactions and 22 genes.

1. 4-amino-5-hydroxymethyl-2-methylpyrimidine synthetase
   5-amino-1-(5-phospho-D-ribosyl)imidazole + H2O → 4-Amino-5-hydroxymethyl-2-methylpyrimidine + glycolaldehyde + 0.5 O2 + phosphate  (cytosol)
   Genes: A31G_RS15555

2. hydroxymethylpyrimidine kinase (ATP), EC 2.7.1.49
   4-Amino-5-hydroxymethyl-2-methylpyrimidine + ATP → 4-Amino-2-methyl-5-phosphomethylpyrimidine + ADP + H+  (cytosol)
   Genes: A31G_RS02320

3. phosphomethylpyrimidine kinase, EC 2.7.4.7
   4-Amino-2-methyl-5-phosphomethylpyrimidine + ATP → 2-Methyl-4-amino-5-hydroxymethylpyrimidine diphosphate + ADP  (cytosol)
   Genes: 1182733.3.4468_18.peg

4. thiamine-phosphate diphosphorylase, EC 2.5.1.3
   2-Methyl-4-amino-5-hydroxymethylpyrimidine diphosphate + 4-Methyl-5-(2-phosphoethyl)-thiazole + H+ → Diphosphate + Thiamin monophosphate  (cytosol)
   Genes: A31G_RS15560

5. Thiamin Phosphatase, EC 3.1.3.1, 3.1.3.100, 3.1.3.2
   H2O + Thiamin monophosphate → phosphate + Thiamin  (cytosol)
   Genes: WP_001373153.1

6. thiamine kinase, EC 2.7.1.89
   ATP + Thiamin → ADP + H+ + Thiamin monophosphate  (cytosol)
   Genes: WP_001116592.1 or A31G_RS07380

7. thiamine-phosphate kinase, EC 2.7.4.16
   ATP + Thiamin monophosphate → ADP + Thiamine diphosphate  (cytosol)
   Genes: A31G_RS10915 or WP_000742109.1

8. Thiamine-phosphate diphosphorylase
   2-Methyl-4-amino-5-hydroxymethylpyrimidine diphosphate + 4-Methyl-5-[2-(phosphonooxy)ethyl]-1,3-thiazole-2-carboxylate + 2 H+ ⇌ CO2 + Diphosphate + Thiamin monophosphate  (cytosol)
   Genes: 1182733.3.1577_5.peg

9. thiaminase, EC 3.5.99.2
   H2O + Thiamin → 4-Amino-5-hydroxymethyl-2-methylpyrimidine + 4-Methyl-5-(2-hydroxyethyl)-thiazole + H+  (cytosol)
   Genes: WP_001237071.1 or A31G_RS09630 or WP_000766900.1

10. hydroxyethylthiazole kinase, EC 2.7.1.50
   4-Methyl-5-(2-hydroxyethyl)-thiazole + ATP → 4-Methyl-5-(2-phosphoethyl)-thiazole + ADP + H+  (cytosol)
   Genes: A31G_RS02315 or WP_001195596.1

11. 4-amino-2-methyl-5-phosphomethylpyrimidine synthetase
   5-amino-1-(5-phospho-D-ribosyl)imidazole + H2O + NAD+ → 4-Amino-2-methyl-5-phosphomethylpyrimidine + 2 Formate + 3 H+ + NADH  (cytosol)

12. 4-amino-2-methyl-5-phosphomethylpyrimidine synthetase
   5-amino-1-(5-phospho-D-ribosyl)imidazole + S-Adenosyl-L-methionine → 4-Amino-2-methyl-5-phosphomethylpyrimidine + carbon monoxide + 5-Deoxyadenosine + Formate + 2 H+ + L-methionine  (cytosol)
   Genes: 1182733.3.1578_16.peg

13. tRNA uracil 4-sulfurtransferase
   Adenylyl-[ThiS protein] + S-sulfanylcysteine-[IscS protein] + NADPH ⇌ AMP + HS-[IscS protein] + NADP+ + Thiocarboxy-[ThiS protein]  (cytosol)
   Genes: 1182733.3.2635_15.peg

14. Thiazole synthase
   1-deoxy-D-xylulose 5-phosphate + Iminoglycine + Thiocarboxy-[ThiS protein] ⇌ 2-[(2R,5Z)-2-Carboxy-4-methylthiazol-5(2H)-ylidene]ethyl phosphate + 2 H2O + H+ + [ThiS protein]  (cytosol)
   Genes: 1182733.3.1574.peg

15. thiazole phosphate synthesis
   ATP + L-cysteine + 1-deoxy-D-xylulose 5-phosphate + L-tyrosine → 4-Hydroxy-benzyl alcohol + 4-Methyl-5-(2-phosphoethyl)-thiazole + L-alanine + AMP + CO2 + H2O + H+ + Diphosphate  (cytosol)
   Genes: A31G_RS15575 and unknown gene and A31G_RS15570 and WP_000577988.1 and unknown gene and A31G_RS15565

Genes: A31G_RS15555, 1182733.3.1578_16.peg, 1182733.3.1574.peg, A31G_RS02315, WP_001195596.1, A31G_RS02320, 1182733.3.4468_18.peg, 1182733.3.2635_15.peg, WP_001373153.1, A31G_RS15575, A31G_RS15570, WP_000577988.1, A31G_RS15565, WP_001116592.1, A31G_RS07380, WP_001237071.1, A31G_RS09630, WP_000766900.1, A31G_RS10915, WP_000742109.1, A31G_RS15560, 1182733.3.1577_5.peg

Subsystem: Thiamine metabolism